Path2Models BMID000000140566: Glycosaminoglycan degradation
Organism: Bos taurus
18 reactions and 23 genes.
The model assigns no subsystems; reactions are grouped by the KEGG pathway of their KEGG reaction, so a group may be only a fragment of its pathway. Arrows are two-way because the pipeline did not curate directions.

1. L-iduronate-2-sulfate 2-sulfohydrolase (MNXR17583_i), EC 3.1.6.13
   H2O + MNXM9303 ⇌ sulfate + MNXM9320  (intracellular)
   Genes: IDS
   KEGG R07821

2. MNXR60522_i, EC 3.2.1.76
   H2O + MNXM9320 ⇌ α-L-iduronate + MNXM7898  (intracellular)
   Genes: IDUA
   KEGG R07822

3. N-acetyl-D-galactosamine-4-sulfate 4-sulfohydrolase (MNXR17585_i), EC 3.1.6.12
   H2O + MNXM7898 ⇌ sulfate + MNXM9283  (intracellular)
   Genes: ARSB
   KEGG R07823

4. MNXR17586_i, EC 3.2.1.35
   H2O + MNXM9283 ⇌ N-Acetylgalactosamine + MNXM9321  (intracellular)
   Genes: HYAL2 or SPAM1 or LOC509761 or HYAL1 or HYAL4 or HYAL6 or HYAL3
   KEGG R07824

5. MNXR60523_i, EC 3.2.1.35
   H2O + MNXM7898 ⇌ MNXM9321 + N-Acetylgalactosamine 4-sulfate  (intracellular)
   Genes: HYAL2 or SPAM1 or LOC509761 or HYAL1 or HYAL4 or HYAL6 or HYAL3
   KEGG R07825

6. MNXR17576_i, EC 3.10.1.1
   H2O + MNXM9281 ⇌ sulfate + MNXM9287  (intracellular)
   Genes: SGSH
   KEGG R07814

7. acetyl_CoA_heparan_alpha_D_glucosaminide_N_acetyltransferase (MNXR17577_i), EC 2.3.1.78
   CoA + MNXM9324 ⇌ acetyl-CoA(4-) + MNXM9287  (intracellular)
   Genes: HGSNAT
   KEGG R07815

8. N-acetyl-D-glucosamine-6-sulfate 6-sulfohydrolase (MNXR17570_i), EC 3.1.6.14
   H2O + MNXM7904 ⇌ sulfate + MNXM9280  (intracellular)
   Genes: GNS
   KEGG R07808

9. R07809_c (MNXR17571_i), EC 3.2.1.52
   H2O + MNXM9280 ⇌ N-acetyl-D-galactosamine + MNXM9325  (intracellular)
   Genes: HEXA or HEXB or LOC786974
   KEGG R07809

10. R07810_c (MNXR17572_i), EC 3.2.1.52
   H2O + MNXM7904 ⇌ N-acetyl-D-galactosamine + MNXM9325  (intracellular)
   Genes: HEXA or HEXB or LOC786974
   KEGG R07810

11. L-iduronate-2-sulfate 2-sulfohydrolase (MNXR17574_i), EC 3.1.6.13
   H2O + MNXM9267 ⇌ sulfate + MNXM9323  (intracellular)
   Genes: IDS
   KEGG R07812

12. MNXR60521_i, EC 3.2.1.76
   H2O + MNXM9323 ⇌ α-L-iduronate + MNXM9281  (intracellular)
   Genes: IDUA
   KEGG R07813

13. N-acetyl-D-galactosamine 6-sulfate 6-sulfohydrolase (MNXR17568_i), EC 3.1.6.4
   H2O + MNXM9257 ⇌ sulfate + MNXM9338  (intracellular)
   Genes: GALNS
   KEGG R07806

14. R07807_c (MNXR36464_i), EC 3.2.1.23
   H2O + MNXM9338 ⇌ MNXM7904 + D-galactopyranose  (intracellular)
   Genes: GLB1
   KEGG R07807

15. N-acetyl-D-glucosamine-6-sulfate 6-sulfohydrolase (MNXR17581_i), EC 3.1.6.14
   H2O + MNXM9322 ⇌ MNXM13374 + sulfate  (intracellular)
   Genes: GNS
   KEGG R07819

16. R07816_c (MNXR17578_i), EC 3.2.1.50
   H2O + MNXM9324 ⇌ N-acetyl-D-glucosamine + MNXM9329  (intracellular)
   Genes: 100851063 or NAGLU
   KEGG R07816

17. MNXR17580_i, EC 3.2.1.31
   H2O + MNXM9339 ⇌ D-glucopyranuronate + MNXM9322  (intracellular)
   Genes: GUSB
   KEGG R07818

18. MNXR36465_i, EC 3.2.1.-, 3.2.1.166
   H2O + Heparan sulfate ⇌ MNXM9267 + Heparan sulfate  (intracellular)
   Genes: HPSE2 or HPSE
   KEGG R07811

Genes: SGSH, HPSE2, HPSE, GNS, IDS, GALNS, IDUA, ARSB, GLB1, HYAL2, SPAM1, LOC509761, HYAL1, HYAL4, HYAL6, HYAL3, HGSNAT, HEXA, HEXB, LOC786974, 100851063, NAGLU, GUSB